One subsystem of SRR9274990.asm1 (Gibbons-Lab/2021_microbiome_course_data), a genome-scale metabolic model of an organism or community that the file does not name: 3 reactions and 2 genes.
The model file names no subsystems; reactions are grouped by the subsystem or pathway that their identifiers have in BiGG, VMH, KEGG or MetaCyc, so a group may be only a fragment of its pathway.

- 4-Methyl-2-oxopentanoate + CoA + NAD+ <-> CO2 + Isovaleryl-CoA + NADH in the cytosol. 2-oxoisovalerate dehydrogenase (acylating; 4-methyl-2-oxopentaoate) (EC 1.2.1.25), encoded by k141_28_98 or k141_41_3.
- 3-Methyl-2-oxobutanoate + CoA + NAD+ -> CO2 + Isobutyryl-CoA + NADH in the cytosol. 2-oxoisovalerate dehydrogenase (acylating; 3-methyl-2-oxobutanoate) (EC 1.2.1.25), encoded by k141_28_98 or k141_41_3.
- (S)-3-Methyl-2-oxopentanoate + CoA + NAD+ -> 2-Methylbutanoyl-CoA + CO2 + NADH in the cytosol. 2-oxoisovalerate dehydrogenase (acylating; 3-methyl-2-oxopentanoate) (EC 1.2.1.25), encoded by k141_28_98 or k141_41_3.

Genes: k141_28_98, k141_41_3

Subsystem: Valine, leucine and isoleucine degradation